Biotin metabolism in Shewanella loihica (strain ATCC BAA-1088 / PV-4)
Subsystem of Path2Models BMID000000140470, a genome-scale metabolic model of Shewanella loihica (strain ATCC BAA-1088 / PV-4). It holds 16 reactions and 19 genes.
The model assigns no subsystems; reactions are grouped by the KEGG pathway of their KEGG reaction, so a group may be only a fragment of its pathway. Arrows are two-way because the pipeline did not curate directions.

1. Biotinyl-5'-AMP:apo-[carboxylase] ligase (AMP-forming), EC 6.3.4.10, 6.3.4.11, 6.3.4.15, 6.3.4.9
   H(+) + AMP + Holo-[carboxylase] ⇌ biotinyl-5'-AMP + Apo-[carboxylase]  (intracellular)
   Genes: Shew_0142

2. biotin:CoA ligase (AMP-forming), EC 6.2.1.11, 6.3.4.10, 6.3.4.11, 6.3.4.15, 6.3.4.9
   H(+) + ATP + biotin ⇌ diphosphate(3-) + biotinyl-5'-AMP  (intracellular)
   Genes: Shew_0142

3. 6-Carboxyhyxanoate:CoA ligase (AMP-forming), EC 6.2.1.14
   diphosphate(3-) + AMP + pimeloyl-CoA(5-) ⇌ CoA + pimelate(2-) + ATP  (intracellular)
   Genes: MetaCyc_GHQJ_1776_MONOMER

4. 7,8-Diaminononanoate:carbon-dioxide cyclo-ligase, EC 6.3.3.3
   3 H(+) + dethiobiotin(1-) + ADP + phosphate ⇌ 7,8-diaminononanoate cation + CO(2) + ATP  (intracellular)
   Genes: Shew_1722 or MetaCyc_GHQJ_1778_MONOMER

5. 6-Carboxyhexanoyl-CoA:L-alanine C-carboxyhexanoyltransferase (decarboxylating), EC 2.3.1.47
   H(+) + L-alanine zwitterion + pimeloyl-CoA(5-) ⇌ 8-amino-7-oxononanoic acid zwitterion + CoA + CO(2)  (intracellular)
   Genes: Shew_1720 or MetaCyc_GHQJ_1776_MONOMER

6. S-Adenosyl-L-methionine:8-amino-7-oxononanoate aminotransferase, EC 2.6.1.62
   8-amino-7-oxononanoic acid zwitterion + S-adenosyl-L-methionine ⇌ 7,8-diaminononanoate cation + S-adenosyl-4-methylthio-2-oxobutanoate  (intracellular)
   Genes: Shew_1718 or MetaCyc_GHQJ_1774_MONOMER

7. RXN-11484.c, EC 2.3.1.47
   8-amino-7-oxononanoic acid zwitterion + CO(2) + holo-[acyl-carrier protein] ⇌ Pimelyl-[acyl-carrier protein] + L-alanine zwitterion  (intracellular)
   Genes: Shew_1720

8. pimelyl-[acyl-carrier protein] methyl ester hydrolase, EC 3.1.1.85
   Pimelyl-[acyl-carrier protein] + methanol ⇌ Pimelyl-[acyl-carrier protein] methyl ester + H2O  (intracellular)
   Genes: Shew_3630

9. glutaryl-[acp]-methyl-ester:malonyl-[acyl-carrier protein] C-acyltransferase (decarboxylating), EC 2.3.1.179, 2.3.1.41
   CO(2) + holo-[acyl-carrier protein] + 3-Ketopimeloyl-[acp] methyl ester ⇌ carboxyacetyl-[acyl-carrier protein] + Glutaryl-[acp] methyl ester  (intracellular)
   Genes: Shew_2410 or Shew_3523 or Shew_1605 or Shew_3526

10. S-adenosyl-L-methionine:malonyl-CoA O-methyltransferase, EC 2.1.1.197
   H(+) + S-adenosyl-L-homocysteine + Malonyl-[acp] methyl ester ⇌ S-adenosyl-L-methionine + carboxyacetyl-[acyl-carrier protein]  (intracellular)
   Genes: Shew_1721

11. dethiobiotin:sulfur sulfurtransferase, EC 2.8.1.6
   2 H(+) + dethiobiotin(1-) + 2 S-adenosyl-L-methionine + 2 e(-) + a sulfur acceptor ⇌ biotin + 2 5'-deoxyadenosine + 2 L-methionine zwitterion  (intracellular)
   Genes: Shew_1719

12. malonyl-[acyl-carrier protein]-methyl-ester:malonyl-[acyl-carrier protein] C-acyltransferase, EC 2.3.1.179, 2.3.1.41
   CO(2) + holo-[acyl-carrier protein] + 3-Ketoglutaryl-[acp] methyl ester ⇌ carboxyacetyl-[acyl-carrier protein] + Malonyl-[acp] methyl ester  (intracellular)
   Genes: Shew_2410 or Shew_3523 or Shew_1605 or Shew_3526

13. 3-hydroxyglutaryl-[acp]-methyl-ester:NADP+ oxidoreductase, EC 1.1.1.100
   H(+) + NADPH + 3-Ketoglutaryl-[acp] methyl ester ⇌ NADP(+) + 3-Hydroxyglutaryl-[acp] methyl ester  (intracellular)
   Genes: Shew_1322 or Shew_1603 or Shew_1673 or Shew_3525

14. 3-hydroxyglutaryl-[acp]-methyl-ester hydro-lyase, EC 4.2.1.59
   H2O + Enoylglutaryl-[acp] methyl ester ⇌ 3-Hydroxyglutaryl-[acp] methyl ester  (intracellular)
   Genes: Shew_2624

15. 3-hydroxypimeloyl-[acp]-methyl-ester:NADP+ oxidoreductase, EC 1.1.1.100
   H(+) + NADPH + 3-Ketopimeloyl-[acp] methyl ester ⇌ NADP(+) + 3-Hydroxypimeloyl-[acp] methyl ester  (intracellular)
   Genes: Shew_1322 or Shew_1603 or Shew_1673 or Shew_3525

16. 3-hydroxypimeloyl-[acp]-methyl-ester hydro-lyase, EC 4.2.1.59
   H2O + Enoylpimeloyl-[acp] methyl ester ⇌ 3-Hydroxypimeloyl-[acp] methyl ester  (intracellular)
   Genes: Shew_2624